# Carbon metabolism - Janthinobacterium sp. 17J80-10
KEGG pathway jaj01200
Organism: Janthinobacterium sp. 17J80-10 (Prokaryotes > Bacteria > Betaproteobacteria > Janthinobacterium)
The steps and any description are KEGG's general ones. This genome's genes are matched to them by orthology.
Class: Pathway map

Carbon metabolism is the most basic aspect of life. This map presents an overall view of central carbon metabolism, where the number of carbons is shown for each compound denoted by a circle, excluding a cofactor (CoA, CoM, THF, or THMPT) that is replaced by an asterisk. The map contains carbon utilization pathways of glycolysis (map00010), pentose phosphate pathway (map00030), and citrate cycle (map00020), and six known carbon fixation pathways (map00710 and map00720) as well as some pathways of methane metabolism (map00680). The six carbon fixation pathways are: (1) reductive pentose phosphate cycle (Calvin cycle) in plants and cyanobacteria that perform oxygenic photosynthesis, (2) reductive citrate cycle in photosynthetic green sulfur bacteria and some chemolithoautotrophs, (3) 3-hydroxypropionate bi-cycle in photosynthetic green nonsulfur bacteria, two variants of 4-hydroxybutyrate pathways in Crenarchaeota called (4) hydroxypropionate-hydroxybutyrate cycle and (5) dicarboxylate-hydroxybutyrate cycle, and (6) reductive acetyl-CoA pathway in methanogenic bacteria.

Glycolysis (Embden-Meyerhof pathway), glucose => pyruvate (module M00001, complete in this genome):
1) alpha-D-Glucose => alpha-D-Glucose 6-phosphate. ATP + alpha-D-Glucose <=> ADP + alpha-D-Glucose 6-phosphate (R01786, EC 2.7.1.2). Catalysed by glucokinase: EKL02_09415.
2) alpha-D-Glucose 6-phosphate <=> D-Fructose 6-phosphate (R13199, EC 5.3.1.9). Catalysed by glucose-6-phosphate isomerase: EKL02_14095.
3) D-Fructose 6-phosphate => D-Fructose 1,6-bisphosphate. ATP + D-Fructose 6-phosphate <=> ADP + D-Fructose 1,6-bisphosphate (R00756, EC 2.7.1.11). Catalysed by ATP-dependent phosphofructokinase / diphosphate-dependent phosphofructokinase: EKL02_02335.
4) D-Fructose 1,6-bisphosphate <=> Glycerone phosphate + D-Glyceraldehyde 3-phosphate (R01068, EC 4.1.2.13). Catalysed by fructose-bisphosphate aldolase, class II: EKL02_05325.
5) Glycerone phosphate <=> D-Glyceraldehyde 3-phosphate. D-Glyceraldehyde 3-phosphate <=> Glycerone phosphate (R01015, EC 5.3.1.1). Catalysed by triosephosphate isomerase (TIM): EKL02_11220.
6) D-Glyceraldehyde 3-phosphate <=> 3-Phospho-D-glyceroyl phosphate. D-Glyceraldehyde 3-phosphate + Orthophosphate + NAD+ <=> 3-Phospho-D-glyceroyl phosphate + NADH + H+ (R01061, EC 1.2.1.12). Catalysed by glyceraldehyde 3-phosphate dehydrogenase (phosphorylating): gap (EKL02_14565).
7) 3-Phospho-D-glyceroyl phosphate <=> 3-Phospho-D-glycerate. ATP + 3-Phospho-D-glycerate <=> ADP + 3-Phospho-D-glyceroyl phosphate (R01512, EC 2.7.2.3). Catalysed by phosphoglycerate kinase: EKL02_05315.
8) 3-Phospho-D-glycerate <=> 2-Phospho-D-glycerate. 2-Phospho-D-glycerate <=> 3-Phospho-D-glycerate (R01518, EC 5.4.2.11). Catalysed by 2,3-bisphosphoglycerate-dependent phosphoglycerate mutase: EKL02_03170; 2,3-bisphosphoglycerate-dependent phosphoglycerate mutase: EKL02_17170.
9) 2-Phospho-D-glycerate <=> Phosphoenolpyruvate. 2-Phospho-D-glycerate <=> Phosphoenolpyruvate + H2O (R00658, EC 4.2.1.11). Catalysed by enolase 1/2/3: EKL02_13445.
10) Phosphoenolpyruvate => Pyruvate. ATP + Pyruvate <=> ADP + Phosphoenolpyruvate (R00200, EC 2.7.1.40). Catalysed by pyruvate kinase: pyk (EKL02_05320).

Citrate cycle (TCA cycle, Krebs cycle) (module M00009, complete in this genome):
1) Acetyl-CoA + Oxaloacetate <=> Citrate. Citrate + CoA <=> Acetyl-CoA + H2O + Oxaloacetate (R00351, EC 2.3.3.1, 2.3.3.5). Catalysed by citrate synthase: gltA (EKL02_12200); 2-methylcitrate synthase: EKL02_07715.
2) Citrate => Isocitrate. Citrate <=> cis-Aconitate + H2O (R01325, EC 4.2.1.3). Catalysed by aconitate hydratase: acnA (EKL02_12250); aconitate hydratase 2 / 2-methylisocitrate dehydratase: acnB (EKL02_11095). Then: Isocitrate <=> cis-Aconitate + H2O (R01900, EC 4.2.1.3). Catalysed by aconitate hydratase: acnA; aconitate hydratase 2 / 2-methylisocitrate dehydratase: acnB. Alternatively: Citrate <=> Isocitrate (R01324, EC 4.2.1.3). Catalysed by aconitate hydratase: acnA; aconitate hydratase 2 / 2-methylisocitrate dehydratase: acnB.
3) Isocitrate => 2-Oxoglutarate. Isocitrate + NADP+ <=> Oxalosuccinate + NADPH + H+ (R01899, EC 1.1.1.42). Catalysed by isocitrate dehydrogenase: EKL02_14625. Then: Oxalosuccinate <=> 2-Oxoglutarate + CO2 (R00268, EC 1.1.1.42). Catalysed by isocitrate dehydrogenase: EKL02_14625. Alternatively: Isocitrate + NADP+ <=> 2-Oxoglutarate + CO2 + NADPH + H+ (R00267, EC 1.1.1.42). Catalysed by isocitrate dehydrogenase: EKL02_14625.
4) 2-Oxoglutarate + Enzyme N6-(lipoyl)lysine => [Dihydrolipoyllysine-residue succinyltransferase] S-succinyldihydrolipoyllysine. 2-Oxoglutarate + Thiamin diphosphate <=> 3-Carboxy-1-hydroxypropyl-ThPP + CO2 (R00621, EC 1.2.4.2). Catalysed by 2-oxoglutarate dehydrogenase E1 component: EKL02_12195. Then: 3-Carboxy-1-hydroxypropyl-ThPP + Enzyme N6-(lipoyl)lysine <=> [Dihydrolipoyllysine-residue succinyltransferase] S-succinyldihydrolipoyllysine + Thiamin diphosphate (R03316, EC 1.2.4.2). Catalysed by 2-oxoglutarate dehydrogenase E1 component: EKL02_12195. Alternatively: 2-Oxoglutarate + Enzyme N6-(lipoyl)lysine <=> [Dihydrolipoyllysine-residue succinyltransferase] S-succinyldihydrolipoyllysine + CO2 (R01700, EC 1.2.4.2). Catalysed by 2-oxoglutarate dehydrogenase E1 component: EKL02_12195.
5) [Dihydrolipoyllysine-residue succinyltransferase] S-succinyldihydrolipoyllysine => Succinyl-CoA + Enzyme N6-(dihydrolipoyl)lysine. Succinyl-CoA + Enzyme N6-(dihydrolipoyl)lysine <=> CoA + [Dihydrolipoyllysine-residue succinyltransferase] S-succinyldihydrolipoyllysine (R02570, EC 2.3.1.61). Catalysed by 2-oxoglutarate dehydrogenase E2 component (dihydrolipoamide succinyltransferase): odhB (EKL02_12190).
6) Enzyme N6-(dihydrolipoyl)lysine => Enzyme N6-(lipoyl)lysine. Enzyme N6-(dihydrolipoyl)lysine + NAD+ <=> Enzyme N6-(lipoyl)lysine + NADH + H+ (R07618, EC 1.8.1.4). Catalysed by dihydrolipoyl dehydrogenase: lpdA (EKL02_00695), lpdA (EKL02_06625), EKL02_10190, lpdA (EKL02_12185).
7) Succinyl-CoA <=> Succinate. ATP + Succinate + CoA <=> ADP + Orthophosphate + Succinyl-CoA (R00405, EC 6.2.1.5). Catalysed by succinyl-CoA synthetase alpha subunit: sucD (EKL02_05175); succinyl-CoA synthetase beta subunit: EKL02_05170. Alternatively: Succinyl-CoA + Acetate <=> Acetyl-CoA + Succinate (R10343, EC 2.8.3.18). Catalysed by succinyl-CoA:acetate CoA-transferase: EKL02_11460.
8) Succinate <=> Fumarate. Quinone + Succinate <=> Hydroquinone + Fumarate (R02164, EC 1.3.5.1). Catalysed by succinate dehydrogenase flavoprotein subunit: EKL02_12215; succinate dehydrogenase iron-sulfur subunit: EKL02_12210; succinate dehydrogenase cytochrome b subunit: sdhC (EKL02_12225); succinate dehydrogenase membrane anchor subunit: sdhD (EKL02_12220).
9) Fumarate <=> (S)-Malate. (S)-Malate <=> Fumarate + H2O (R01082, EC 4.2.1.2). Catalysed by fumarate hydratase, class I: EKL02_07525; fumarate hydratase, class II: fumC (EKL02_06130).
10) (S)-Malate <=> Oxaloacetate. (S)-Malate + NAD+ <=> Oxaloacetate + NADH + H+ (R00342, EC 1.1.1.37). Catalysed by malate dehydrogenase: EKL02_12235.

Methylcitrate cycle (module M00982, complete in this genome):
1) Oxaloacetate + Propanoyl-CoA <=> 2-Methylcitrate. 2-Methylcitrate + CoA <=> Propanoyl-CoA + Oxaloacetate + H2O (R00931, EC 2.3.3.5). Catalysed by 2-methylcitrate synthase: EKL02_07715.
2) 2-Methylcitrate => 2-Methyl-trans-aconitate. 2-Methylcitrate <=> 2-Methyl-trans-aconitate + H2O (R11263, EC 4.2.1.117). Catalysed by 2-methylcitrate dehydratase (2-methyl-trans-aconitate forming): acnD (EKL02_07720).
3) 2-Methyl-trans-aconitate <=> (Z)-But-2-ene-1,2,3-tricarboxylate (R11264, EC 5.3.3.-). Catalysed by 2-methylaconitate isomerase: prpF (EKL02_07725).
4) (Z)-But-2-ene-1,2,3-tricarboxylate <=> (2S,3R)-3-Hydroxybutane-1,2,3-tricarboxylate. (2S,3R)-3-Hydroxybutane-1,2,3-tricarboxylate <=> (Z)-But-2-ene-1,2,3-tricarboxylate + H2O (R04425, EC 4.2.1.99). Catalysed by aconitate hydratase 2 / 2-methylisocitrate dehydratase: acnB; aconitate hydratase A / 2-methylisocitrate dehydratase: acnA.
5) (2S,3R)-3-Hydroxybutane-1,2,3-tricarboxylate <=> Succinate. (2S,3R)-3-Hydroxybutane-1,2,3-tricarboxylate <=> Pyruvate + Succinate (R00409, EC 4.1.3.30). Catalysed by isocitrate/methylisocitrate lyase: aceA (EKL02_12935); methylisocitrate lyase: prpB (EKL02_07710).
6) Succinate <=> Fumarate. Reaction R02164 (EKL02_12215, EKL02_12210, sdhC, sdhD), as in step 8 of module M00009.
7) Fumarate <=> (S)-Malate. Reaction R01082 (EKL02_07525, fumC), as in step 9 of module M00009.
8) (S)-Malate <=> Oxaloacetate. Reaction R00342 (EKL02_12235), as in step 10 of module M00009.

Pentose phosphate pathway, non-oxidative phase, fructose-6P => ribose-5P (module M00007, complete in this genome):
1) D-Fructose 6-phosphate + D-Glyceraldehyde 3-phosphate <=> D-Erythrose 4-phosphate + D-Xylulose 5-phosphate (R01067, EC 2.2.1.1). Catalysed by transketolase: tkt (EKL02_14570).
2) D-Erythrose 4-phosphate + D-Fructose 6-phosphate <=> Sedoheptulose 7-phosphate + D-Glyceraldehyde 3-phosphate. Sedoheptulose 7-phosphate + D-Glyceraldehyde 3-phosphate <=> D-Erythrose 4-phosphate + D-Fructose 6-phosphate (R08575, EC 2.2.1.2). Catalysed by transaldolase: tal (EKL02_14110).
3) Sedoheptulose 7-phosphate + D-Glyceraldehyde 3-phosphate <=> D-Ribose 5-phosphate + D-Xylulose 5-phosphate (R01641, EC 2.2.1.1). Catalysed by transketolase: tkt.
4) D-Xylulose 5-phosphate <=> D-Ribulose 5-phosphate. D-Ribulose 5-phosphate <=> D-Xylulose 5-phosphate (R01529, EC 5.1.3.1). Catalysed by ribulose-phosphate 3-epimerase: EKL02_17360.
5) D-Ribulose 5-phosphate <=> D-Ribose 5-phosphate. D-Ribose 5-phosphate <=> D-Ribulose 5-phosphate (R01056, EC 5.3.1.6). Catalysed by ribose 5-phosphate isomerase A: rpiA (EKL02_14080).

Glyoxylate cycle (module M00012, complete in this genome):
1) Acetyl-CoA + Oxaloacetate <=> Citrate. Reaction R00351 (gltA, EKL02_07715), as in step 1 of module M00009.
2) Citrate => cis-Aconitate. Reaction R01325 (acnA, acnB), as in step 2 of module M00009.
3) cis-Aconitate => Isocitrate. Reaction R01900 (acnA, acnB), as in step 2 of module M00009.
4) Isocitrate => Glyoxylate. Isocitrate <=> Succinate + Glyoxylate (R00479, EC 4.1.3.1). Catalysed by isocitrate/methylisocitrate lyase: aceA.
5) Acetyl-CoA + Glyoxylate <=> (S)-Malate. (S)-Malate + CoA <=> Acetyl-CoA + H2O + Glyoxylate (R00472, EC 2.3.3.9). Catalysed by malate synthase: EKL02_05870.
6) (S)-Malate <=> Oxaloacetate. Reaction R00342 (EKL02_12235), as in step 10 of module M00009.

Entner-Doudoroff pathway, glucose-6P => glyceraldehyde-3P + pyruvate (module M00008, complete in this genome):
1) beta-D-Glucose 6-phosphate => D-Glucono-1,5-lactone 6-phosphate. beta-D-Glucose 6-phosphate + NADP+ <=> D-Glucono-1,5-lactone 6-phosphate + NADPH + H+ (R02736, EC 1.1.1.363, 1.1.1.49). Catalysed by glucose-6-phosphate 1-dehydrogenase: zwf (EKL02_14100).
2) D-Glucono-1,5-lactone 6-phosphate => 6-Phospho-D-gluconate. D-Glucono-1,5-lactone 6-phosphate + H2O <=> 6-Phospho-D-gluconate (R02035, EC 3.1.1.31). Catalysed by 6-phosphogluconolactonase: pgl (EKL02_00585).
3) 6-Phospho-D-gluconate => 2-Dehydro-3-deoxy-6-phospho-D-gluconate. 6-Phospho-D-gluconate <=> 2-Dehydro-3-deoxy-6-phospho-D-gluconate + H2O (R02036, EC 4.2.1.12). Catalysed by phosphogluconate dehydratase: EKL02_14090.
4) 2-Dehydro-3-deoxy-6-phospho-D-gluconate <=> D-Glyceraldehyde 3-phosphate + Pyruvate (R05605, EC 4.1.2.14). Catalysed by 2-dehydro-3-deoxyphosphogluconate aldolase / (4S)-4-hydroxy-2-oxoglutarate aldolase: eda (EKL02_14085).

Glycine cleavage system (module M00621, complete in this genome):
1) Glycine + Lipoylprotein <=> [Protein]-S8-aminomethyldihydrolipoyllysine + CO2 (R03425, EC 1.4.4.2). Catalysed by glycine cleavage system P protein (glycine dehydrogenase): gcvP (EKL02_05860).
2) [Protein]-S8-aminomethyldihydrolipoyllysine + Tetrahydrofolate <=> Dihydrolipoylprotein + 5,10-Methylenetetrahydrofolate + Ammonia (R04125, EC 2.1.2.10). Catalysed by glycine cleavage system T protein (aminomethyltransferase): gcvT (EKL02_05850).
3) Dihydrolipoylprotein => Lipoylprotein. Dihydrolipoylprotein + NAD+ <=> Lipoylprotein + NADH + H+ (R03815, EC 1.8.1.4). Catalysed by dihydrolipoyl dehydrogenase: lpdA, EKL02_10190.
4) From the substrate of step 2: Glycine + Tetrahydrofolate => Ammonia + 5,10-Methylenetetrahydrofolate. Glycine + Tetrahydrofolate + NAD+ <=> 5,10-Methylenetetrahydrofolate + Ammonia + CO2 + NADH + H+ (R01221, EC 1.4.1.27). Catalysed by glycine cleavage system P protein (glycine dehydrogenase): gcvP; dihydrolipoyl dehydrogenase: lpdA, EKL02_10190; glycine cleavage system T protein (aminomethyltransferase): gcvT; glycine cleavage system H protein: gcvH (EKL02_05855).

Phosphate acetyltransferase-acetate kinase pathway, acetyl-CoA => acetate (module M00579, complete in this genome):
1) Acetyl-CoA <=> Acetyl phosphate. Acetyl-CoA + Orthophosphate <=> CoA + Acetyl phosphate (R00230, EC 2.3.1.8). Catalysed by phosphate acetyltransferase: EKL02_00910.
2) Acetyl phosphate <=> Acetate. ATP + Acetate <=> ADP + Acetyl phosphate (R00315, EC 2.7.2.1). Catalysed by acetate kinase: EKL02_00915.

Reductive pentose phosphate cycle (Calvin cycle) (module M00165, partly present):
1) CO2 + D-Ribulose 1,5-bisphosphate => 3-Phospho-D-glycerate. Reaction R00024. No gene is listed for this step.
2) 3-Phospho-D-glycerate <=> 3-Phospho-D-glyceroyl phosphate. Reaction R01512 (EKL02_05315), as in step 7 of module M00001.
3) 3-Phospho-D-glyceroyl phosphate <=> D-Glyceraldehyde 3-phosphate. Reaction R01061 (gap), as in step 6 of module M00001.
4) D-Glyceraldehyde 3-phosphate <=> Glycerone phosphate. Reaction R01015 (EKL02_11220), as in step 5 of module M00001.
5) D-Glyceraldehyde 3-phosphate + Glycerone phosphate <=> D-Fructose 1,6-bisphosphate. Reaction R01068 (EKL02_05325), as in step 4 of module M00001.
6) D-Fructose 1,6-bisphosphate => D-Fructose 6-phosphate. D-Fructose 1,6-bisphosphate + H2O <=> D-Fructose 6-phosphate + Orthophosphate (R00762, EC 3.1.3.11). Catalysed by fructose-1,6-bisphosphatase I: EKL02_15805.
7) D-Fructose 6-phosphate + D-Glyceraldehyde 3-phosphate <=> D-Erythrose 4-phosphate + D-Xylulose 5-phosphate. Reaction R01067 (tkt), as in step 1 of module M00007.
8) D-Erythrose 4-phosphate + Glycerone phosphate => Sedoheptulose 1,7-bisphosphate. Sedoheptulose 1,7-bisphosphate <=> Glycerone phosphate + D-Erythrose 4-phosphate (R01829, EC 4.1.2.13). Catalysed by fructose-bisphosphate aldolase, class II: EKL02_05325.
9) From the product of step 7: D-Erythrose 4-phosphate + D-Fructose 6-phosphate <=> Sedoheptulose 7-phosphate + D-Glyceraldehyde 3-phosphate. Reaction R08575 (tal), as in step 2 of module M00007.
10) From the product of step 8: Sedoheptulose 1,7-bisphosphate => Sedoheptulose 7-phosphate. Reaction R01845. No gene is listed for this step.
11) Sedoheptulose 7-phosphate + D-Glyceraldehyde 3-phosphate <=> D-Ribose 5-phosphate + D-Xylulose 5-phosphate. Reaction R01641 (tkt), as in step 3 of module M00007.
12) D-Ribose 5-phosphate <=> D-Ribulose 5-phosphate. Reaction R01056 (rpiA), as in step 5 of module M00007.
13) From the product of step 11: D-Xylulose 5-phosphate <=> D-Ribulose 5-phosphate. Reaction R01529 (EKL02_17360), as in step 4 of module M00007.
14) D-Ribulose 5-phosphate => D-Ribulose 1,5-bisphosphate. Reaction R01523. No gene is listed for this step.

Formaldehyde assimilation, serine pathway (module M00346, partly present):
1) Glycine => L-Serine. 5,10-Methylenetetrahydrofolate + Glycine + H2O <=> Tetrahydrofolate + L-Serine (R00945, EC 2.1.2.1). Catalysed by glycine hydroxymethyltransferase: EKL02_14325.
2) L-Serine => Hydroxypyruvate. Reaction R00588. No gene is listed for this step.
3) Hydroxypyruvate => D-Glycerate. Reaction R01388. No gene is listed for this step.
4) D-Glycerate => 2-Phospho-D-glycerate. D-Glycerate + ATP <=> 2-Phospho-D-glycerate + ADP (R08572, EC 2.7.1.165). Catalysed by glycerate 2-kinase: EKL02_15325.
5) 2-Phospho-D-glycerate <=> Phosphoenolpyruvate. Reaction R00658 (EKL02_13445), as in step 9 of module M00001.
6) Phosphoenolpyruvate => Oxaloacetate. Orthophosphate + Oxaloacetate <=> H2O + Phosphoenolpyruvate + CO2 (R00345, EC 4.1.1.31). Catalysed by phosphoenolpyruvate carboxylase: EKL02_11810.
7) Oxaloacetate <=> (S)-Malate. Reaction R00342 (EKL02_12235), as in step 10 of module M00009.
8) (S)-Malate => L-Malyl-CoA. Reaction R01256. No gene is listed for this step.
9) L-Malyl-CoA <=> Glyoxylate. Reaction R00473. No gene is listed for this step.
10) Glyoxylate => Glycine. Reaction R00588. No gene is listed for this step.

Serine biosynthesis, glycerate-3P => serine (module M00020, partly present):
1) 3-Phospho-D-glycerate => 3-Phosphonooxypyruvate. Reaction R01513. No gene is listed for this step.
2) 3-Phosphonooxypyruvate => O-Phospho-L-serine. O-Phospho-L-serine + 2-Oxoglutarate <=> 3-Phosphonooxypyruvate + L-Glutamate (R04173, EC 2.6.1.52). Catalysed by phosphoserine aminotransferase: serC (EKL02_06275).
3) O-Phospho-L-serine => L-Serine. O-Phospho-L-serine + H2O <=> L-Serine + Orthophosphate (R00582, EC 3.1.3.3). Catalysed by phosphoserine phosphatase: serB (EKL02_11090).

Further reactions:
Acetyl-CoA => Malonyl-CoA. ATP + Acetyl-CoA + HCO3- <=> ADP + Orthophosphate + Malonyl-CoA (R00742, EC 6.4.1.2). Catalysed by acetyl-CoA carboxylase, biotin carboxylase subunit: accC (EKL02_04645); acetyl-CoA carboxylase carboxyl transferase subunit alpha: EKL02_11965; acetyl-CoA carboxylase carboxyl transferase subunit beta: EKL02_11340; acetyl-CoA carboxylase biotin carboxyl carrier protein: EKL02_04650.
(S)-3-Hydroxybutanoyl-CoA <=> Acetoacetyl-CoA. (S)-3-Hydroxybutanoyl-CoA + NAD+ <=> Acetoacetyl-CoA + NADH + H+ (R01975, EC 1.1.1.35). Catalysed by 3-hydroxyacyl-CoA dehydrogenase: EKL02_04005.
Acetoacetyl-CoA <=> Acetyl-CoA. 2 Acetyl-CoA <=> CoA + Acetoacetyl-CoA (R00238, EC 2.3.1.9). Catalysed by acetyl-CoA C-acetyltransferase: EKL02_00490, EKL02_07965, EKL02_15315.
Pyruvate => Phosphoenolpyruvate. ATP + Pyruvate + H2O <=> AMP + Phosphoenolpyruvate + Orthophosphate (R00199, EC 2.7.9.2). Catalysed by pyruvate, water dikinase: EKL02_10720.
Acetoacetyl-CoA <=> (R)-3-Hydroxybutanoyl-CoA. (R)-3-Hydroxybutanoyl-CoA + NADP+ <=> Acetoacetyl-CoA + NADPH + H+ (R01977, EC 1.1.1.36). Catalysed by acetoacetyl-CoA reductase: phbB (EKL02_06235), EKL02_15310.
Crotonoyl-CoA => (2S)-Ethylmalonyl-CoA. (2S)-Ethylmalonyl-CoA + NADP+ <=> Crotonoyl-CoA + CO2 + NADPH + H+ (R09291, EC 1.3.1.85). Catalysed by crotonyl-CoA carboxylase/reductase: ccrA (EKL02_10350).
Hydrogen peroxide => Oxygen. 2 Hydrogen peroxide <=> Oxygen + 2 H2O (R00009, EC 1.11.1.6). Catalysed by catalase: EKL02_02095.
beta-D-Glucose 6-phosphate => D-Glucono-1,5-lactone 6-phosphate. beta-D-Glucose 6-phosphate + NAD+ <=> D-Glucono-1,5-lactone 6-phosphate + NADH + H+ (R10907, EC 1.1.1.363). Catalysed by glucose-6-phosphate 1-dehydrogenase: zwf.
Acetate => Acetyl-CoA. ATP + Acetate + CoA <=> AMP + Diphosphate + Acetyl-CoA (R00235, EC 6.2.1.1). Catalysed by acetyl-CoA synthetase: acs (EKL02_02430), acs (EKL02_07535), EKL02_10315, acs (EKL02_12985).
10-Formyltetrahydrofolate => 5,10-Methenyltetrahydrofolate. 5,10-Methenyltetrahydrofolate + H2O <=> 10-Formyltetrahydrofolate + H+ (R01655, EC 3.5.4.9). Catalysed by methylenetetrahydrofolate dehydrogenase (NADP+) / methenyltetrahydrofolate cyclohydrolase: folD (EKL02_06605).
5,10-Methenyltetrahydrofolate => 5,10-Methylenetetrahydrofolate. 5,10-Methylenetetrahydrofolate + NADP+ <=> 5,10-Methenyltetrahydrofolate + NADPH (R01220, EC 1.5.1.5). Catalysed by methylenetetrahydrofolate dehydrogenase (NADP+) / methenyltetrahydrofolate cyclohydrolase: folD.
5,10-Methylenetetrahydrofolate => 5-Methyltetrahydrofolate. 5-Methyltetrahydrofolate + NAD+ <=> 5,10-Methylenetetrahydrofolate + NADH + H+ (R07168, EC 1.5.1.54). Catalysed by methylenetetrahydrofolate reductase (NADH): metF (EKL02_03365).
3-Oxopropanoate => Acetyl-CoA. 3-Oxopropanoate + CoA + NAD+ <=> Acetyl-CoA + CO2 + NADH + H+ (R00705, EC 1.2.1.18, 1.2.1.27). Catalysed by malonate-semialdehyde dehydrogenase (acetylating) / methylmalonate-semialdehyde dehydrogenase: EKL02_01150, EKL02_11100.
3-Oxopropanoate => Acetyl-CoA. 3-Oxopropanoate + CoA + NADP+ <=> Acetyl-CoA + CO2 + NADPH + H+ (R00706, EC 1.2.1.18). Catalysed by malonate-semialdehyde dehydrogenase (acetylating) / methylmalonate-semialdehyde dehydrogenase: EKL02_01150, EKL02_11100.
(S)-Malate <=> Pyruvate + CO2. (S)-Malate + NADP+ <=> Pyruvate + CO2 + NADPH + H+ (R00216, EC 1.1.1.40). Catalysed by malate dehydrogenase (oxaloacetate-decarboxylating)(NADP+): EKL02_05480.
L-Serine => O-Acetyl-L-serine. L-Serine + Acetyl-CoA <=> O-Acetyl-L-serine + CoA (R00586, EC 2.3.1.30). Catalysed by serine O-acetyltransferase: EKL02_06955, cysE (EKL02_11995).
D-Ribose 5-phosphate <=> 5-Phospho-alpha-D-ribose 1-diphosphate. ATP + D-Ribose 5-phosphate <=> AMP + 5-Phospho-alpha-D-ribose 1-diphosphate (R01049, EC 2.7.6.1). Catalysed by ribose-phosphate pyrophosphokinase: EKL02_03835, EKL02_13860.
2-Oxoglutarate <=> L-Glutamate. L-Glutamate + NADP+ + H2O <=> 2-Oxoglutarate + Ammonia + NADPH + H+ (R00248, EC 1.4.1.3). Catalysed by glutamate dehydrogenase (NAD(P)+): EKL02_17260.
Pyruvate => Acetyl-CoA. Pyruvate + CoA + NAD+ <=> Acetyl-CoA + CO2 + NADH + H+ (R00209, EC 1.2.1.104). Catalysed by pyruvate dehydrogenase E1 component: aceE (EKL02_06610); dihydrolipoyl dehydrogenase: lpdA, EKL02_10190; pyruvate dehydrogenase E2 component (dihydrolipoyllysine-residue acetyltransferase): EKL02_00700, aceF (EKL02_06615), EKL02_11720.
Succinate semialdehyde <=> 4-Hydroxybutanoic acid. 4-Hydroxybutanoic acid + NAD+ <=> Succinate semialdehyde + NADH + H+ (R01644, EC 1.1.1.61). Catalysed by 4-hydroxybutyrate dehydrogenase: EKL02_00520.
2-Oxoglutarate => Succinyl-CoA. 2-Oxoglutarate + CoA + NAD+ <=> Succinyl-CoA + CO2 + NADH + H+ (R08549, EC 1.2.1.105). Catalysed by 2-oxoglutarate dehydrogenase E1 component: EKL02_12195; dihydrolipoyl dehydrogenase: lpdA, EKL02_10190; 2-oxoglutarate dehydrogenase E2 component (dihydrolipoamide succinyltransferase): odhB.
alpha-D-Glucose 6-phosphate <=> beta-D-Fructose 6-phosphate (R02740, EC 5.3.1.9). Catalysed by glucose-6-phosphate isomerase: EKL02_14095.
L-Serine => Ammonia + Pyruvate. L-Serine <=> Pyruvate + Ammonia (R00220, EC 4.3.1.19). Catalysed by threonine dehydratase: ilvA (EKL02_03900).
Formate => CO2. Formate + NAD+ <=> H+ + CO2 + NADH (R00519, EC 1.17.1.9). Catalysed by formate dehydrogenase major subunit: EKL02_10225, EKL02_12710; formate dehydrogenase iron-sulfur subunit: EKL02_10230, EKL02_12705; formate dehydrogenase subunit gamma: EKL02_12695.
Formaldehyde => Formate. S-Formylglutathione + H2O <=> Formate + Glutathione (R00527, EC 3.1.2.12). Catalysed by S-formylglutathione hydrolase: fghA (EKL02_11660).
Formaldehyde => Formate. S-(Hydroxymethyl)glutathione + NAD+ <=> S-Formylglutathione + NADH + H+ (R06983, EC 1.1.1.284). Catalysed by S-(hydroxymethyl)glutathione dehydrogenase / alcohol dehydrogenase: EKL02_11665.

Modules complete in this genome:
Citrate cycle, first carbon oxidation, oxaloacetate => 2-oxoglutarate (M00010)
Citrate cycle, second carbon oxidation, 2-oxoglutarate => oxaloacetate (M00011)
Glyoxylate cycle (M00012)
Glycolysis, core module involving three-carbon compounds (M00002)
PRPP biosynthesis, ribose-5P => PRPP (M00005)
Glycolysis (Embden-Meyerhof pathway), glucose => pyruvate (M00001)
Pentose phosphate pathway, non-oxidative phase, fructose-6P => ribose-5P (M00007)
Entner-Doudoroff pathway, glucose-6P => glyceraldehyde-3P + pyruvate (M00008)
Citrate cycle (TCA cycle, Krebs cycle) (M00009)
Glycine cleavage system (M00621)
Phosphate acetyltransferase-acetate kinase pathway, acetyl-CoA => acetate (M00579)
CAM (Crassulacean acid metabolism), dark (M00168)
Pyruvate oxidation, pyruvate => acetyl-CoA (M00307)
Methylcitrate cycle (M00982)
